One subsystem of AGORA2 Streptococcus pneumoniae GA41410, a genome-scale metabolic model of Streptococcus pneumoniae GA41410, version 2.01: 4 reactions and 6 genes.

1. acetolactate decarboxylase, EC 4.1.1.5
   (S)-2-Acetolactate + H+ → (R)-Acetoin + CO2  (cytosol)
   Genes: SPAR70_RS10795

2. acetoin dehydrogenase complex, EC 2.3.1.190
   (R)-Acetoin + CoA + NAD+ ⇌ Acetaldehyde + Acetyl-CoA + H+ + NADH  (cytosol)
   Genes: SPAR70_RS09745 and SPAR70_RS09760 and SPAR70_RS09750 and SPAR70_RS09755

3. R R butanediol dehydrogenase, EC 1.1.1.4
   R R 2 3 Butanediol + NAD+ ⇌ (R)-Acetoin + H+ + NADH  (cytosol)
   Genes: SPAR70_RS06255

4. (S,S)-Butane-2,3-diol:NAD+ oxidoreductase, EC 1.1.1.76
   (S,S)-2,3-Butanediol + NAD+ ⇌ (S)-Acetoin + H+ + NADH  (cytosol)
   Genes: SPAR70_RS06255

Subsystem: Butanoate metabolism